Path2Models BMID000000141720: Benzoate degradation
Organism: Pseudoalteromonas atlantica (strain T6c / ATCC BAA-1087)
24 reactions and 42 genes.
The model assigns no subsystems; reactions are grouped by the KEGG pathway of their KEGG reaction, so a group may be only a fragment of its pathway. Arrows are two-way because the pipeline did not curate directions.

- CoA + acetoacetyl-CoA(4-) ⇌ 2 acetyl-CoA(4-) in the intracellular. Acetyl-CoA:acetyl-CoA C-acetyltransferase (EC 2.3.1.16, 2.3.1.9), encoded by Patl_1917 or Patl_2923.
- CoA + 3-oxoadipyl-CoA(5-) ⇌ acetyl-CoA(4-) + succinyl-CoA(5-) in the intracellular. Succinyl-CoA:acetyl-CoA C-acyltransferase (EC 2.3.1.-, 2.3.1.16, 2.3.1.174), encoded by Patl_0202 or Patl_1663.
- H(+) + NADH(2-) + acetyl-CoA(4-) ⇌ CoA + acetaldehyde + NAD(+) in the intracellular. acetaldehyde:NAD+ oxidoreductase (CoA-acetylating) (EC 1.2.1.10), encoded by MetaCyc_GHGT_662_MONOMER or MetaCyc_GHGT_911_MONOMER or MetaCyc_GHGT_1535_MONOMER or MetaCyc_GHGT_1945_MONOMER or MetaCyc_GHGT_3921_MONOMER.
- H(+) + NADH(2-) + 2-oxo-2H-pyran-4,6-dicarboxylate ⇌ 4-carboxy-2-hydroxymuconate semialdehyde hemiacetal + NAD(+) in the intracellular. 2-hydroxy-2-hydropyrone-4,6-dicarboxylate:NAD+ 6-oxidoreductase (EC 1.1.1.312, 1.2.1.45), encoded by Patl_3884.
- H(+) + 2-oxo-2H-pyran-4,6-dicarboxylate + NADPH ⇌ 4-carboxy-2-hydroxymuconate semialdehyde hemiacetal + NADP(+) in the intracellular. 4-carboxy-2-hydroxymuconate semialdehyde hemiacetal:NADP+ 2-oxidoreductase (EC 1.1.1.312, 1.2.1.45), encoded by Patl_3884 or MetaCyc_GHGT_3956_MONOMER.
- 4-carboxy-2-hydroxymuconate semialdehyde hemiacetal ⇌ 4-Carboxy-2-hydroxymuconate semialdehyde in the intracellular. 2-Hydroxy-2-hydropyrone-4,6-dicarboxylate lyase (decyclizing) (EC 5.5.1.1), encoded by Patl_3884.
- H(+) + 4-Carboxy-2-hydroxymuconate semialdehyde ⇌ 3,4-dihydroxybenzoate + dioxygen in the intracellular. Protocatechuate:oxygen 4,5-oxidoreductase (decyclizing) (EC 1.13.11.8), encoded by Patl_3885 or Patl_3886 or MetaCyc_GHGT_3957_MONOMER or MetaCyc_GHGT_3958_MONOMER.
- H2O + 3,4-dihydroxybenzoate + NADP(+) ⇌ H(+) + 4-hydroxybenzoate + dioxygen + NADPH in the intracellular. 4-hydroxybenzoate,NADPH:oxygen oxidoreductase (3-hydroxylating) (EC 1.14.13.2, 1.14.13.33), encoded by Patl_3893 or MetaCyc_GHGT_3965_MONOMER.
- H2O + 3,4-dihydroxybenzoate + NAD(+) ⇌ H(+) + NADH(2-) + 4-hydroxybenzoate + dioxygen in the intracellular. 4-hydroxybenzoate,NADH:oxygen oxidoreductase (3-hydroxylating) (EC 1.14.13.33), encoded by Patl_3893.
- H2O + 4-hydroxybenzoyl-CoA(4-) ⇌ H(+) + CoA + 4-hydroxybenzoate in the intracellular. 4-Hydroxybenzoyl-CoA hydrolase (EC 3.1.2.23), encoded by MetaCyc_GHGT_2224_MONOMER or MetaCyc_GHGT_3003_MONOMER.
- 2-Hydroxymuconate semialdehyde + H2O + NAD(+) ⇌ H(+) + NADH(2-) + (3E)-2-oxohex-3-enedioate in the intracellular. 2-Hydroxymuconate semialdehyde:NAD+ 6-oxidoreductase (EC 1.2.1.-, 1.2.1.32, 1.2.1.85), encoded by MetaCyc_GHGT_2640_MONOMER.
- H(+) + (3E)-2-oxohex-3-enedioate ⇌ CO(2) + 2-Hydroxy-2,4-pentadienoate in the intracellular. 4-Oxalocrotonate carboxy-lyase (EC 4.1.1.77), no gene assigned.
- H(+) + trans-glutaconyl-CoA ⇌ CO(2) + crotonoyl-CoA(4-) in the intracellular. Glutaconyl-1-CoA carboxy-lyase (EC 1.3.8.6, 4.1.1.70), encoded by MetaCyc_GHGT_4065_MONOMER.
- H2O + crotonoyl-CoA(4-) ⇌ (S)-3-hydroxybutanoyl-CoA(4-) in the intracellular. (S)-3-Hydroxybutanoyl-CoA hydro-lyase (EC 4.2.1.-, 4.2.1.116, 4.2.1.17, 4.2.1.55), encoded by Patl_0201 or Patl_0587 or Patl_1370 or Patl_1664 or MetaCyc_GHGT_324_MONOMER or MetaCyc_GHGT_965_MONOMER or MetaCyc_GHGT_1399_MONOMER or MetaCyc_GHGT_1491_MONOMER or MetaCyc_GHGT_2804_MONOMER or MetaCyc_GHGT_2985_MONOMER or MetaCyc_GHGT_3884_MONOMER.
- H(+) + acetoacetyl-CoA(4-) + NADPH ⇌ (S)-3-hydroxybutanoyl-CoA(4-) + NADP(+) in the intracellular. (S)-3-Hydroxybutanoyl-CoA:NADP+ oxidoreductase (EC 1.1.1.157, 1.1.1.35), encoded by Patl_0201 or Patl_1664 or Patl_1916.
- H(+) + 2-(carboxylatomethyl)-5-oxo-2,5-dihydro-2-furoate(2-) ⇌ CO(2) + 5-oxo-4,5-dihydro-2-furylacetate in the intracellular. 4-Carboxymuconolactone carboxy-lyase (EC 4.1.1.44), encoded by MetaCyc_GHGT_2813_MONOMER or MetaCyc_GHGT_3998_MONOMER.
- H2O + 5-oxo-4,5-dihydro-2-furylacetate ⇌ H(+) + 3-oxoadipate in the intracellular. 4-carboxymethylbut-3-en-4-olide enol-lactonohydrolase (EC 3.1.1.24), no gene assigned.
- 2 H(+) + 3-carboxy-cis,cis-muconate(3-) ⇌ 3,4-dihydroxybenzoate + dioxygen in the intracellular. Protocatechuate:oxygen 3,4-oxidoreductase (decyclizing) (EC 1.13.11.3), no gene assigned.
- pyruvate + oxaloacetate ⇌ 2-hydroxy-4-oxobutane-1,2,4-tricarboxylate in the intracellular. 4-carboxy-4-hydroxy-2-oxoadipate oxaloacetate-lyase (pyruvate-forming) (EC 4.1.3.17, 4.1.3.-), encoded by Patl_3890 or MetaCyc_GHGT_3962_MONOMER.
- (1E)-4-oxobut-1-ene-1,2,4-tricarboxylate + H2O ⇌ 2-hydroxy-4-oxobutane-1,2,4-tricarboxylate in the intracellular. R04399 (EC 4.2.1.-, 4.2.1.83), encoded by Patl_3888 or MetaCyc_GHGT_3960_MONOMER.
- 2 pyruvate ⇌ 4-hydroxy-4-methyl-2-oxoglutarate(2-) in the intracellular. 4-hydroxy-4-methyl-2-oxoglutarate pyruvate-lyase (pyruvate-forming) (EC 4.1.3.17), encoded by Patl_3890.
- H(+) + 3-carboxy-cis,cis-muconate(3-) ⇌ 2-(carboxylatomethyl)-5-oxo-2,5-dihydro-2-furoate(2-) in the intracellular. 2-Carboxy-2,5-dihydro-5-oxofuran-2-acetate lyase (decyclizing) (EC 5.5.1.2), no gene assigned.
- (1E)-4-oxobut-1-ene-1,2,4-tricarboxylate ⇌ (1E)-4-oxobut-1-ene-1,2,4-tricarboxylate in the intracellular. R07839 (EC 5.3.3.16), encoded by Patl_3889.
- H(+) + (1E)-4-oxobut-1-ene-1,2,4-tricarboxylate ⇌ 2-oxo-2H-pyran-4,6-dicarboxylate + H2O in the intracellular. 2-pyrone-4,6-dicarboxylate lactonohydrolase (EC 3.1.1.57), encoded by Patl_3887 or MetaCyc_GHGT_3959_MONOMER.